Sulfur relay system - Nocardia farcinica NCTC11134
KEGG pathway nfr04122
Organism: Nocardia farcinica NCTC11134 (Prokaryotes > Bacteria > Actinomycetota > Nocardia)
Projected from a reference pathway through KEGG orthologs, so not all of it need apply to this organism.
Only part of this genome's gene assignments is listed here.
Class: Genetic Information Processing > Folding, sorting and degradation

Interactions and regulation (reference wiring, genes placed by orthology):
* nifS activates sseA_1 group (sseA_1, sseA_2, sseA_3, ERS450000_03626 [TST]).
* nifS activates moeZ.
* nifS activates thiI.

Genes:
* mnmA (ERS450000_05643): tRNA-specific 2-thiouridylase mnmA [K00566; EC 2.8.1.13]
* sseA_1 (ERS450000_03092): 3-mercaptopyruvate sulfurtransferase [K01011; EC 2.8.1.1, 2.8.1.2]
* sseA_2 (ERS450000_03126): Putative thiosulfate sulfurtransferase sseA [K01011; EC 2.8.1.1, 2.8.1.2]
* sseA_3 (ERS450000_03388): 3-mercaptopyruvate sulfurtransferase [K01011; EC 2.8.1.1, 2.8.1.2]
* ERS450000_03626: Putative thiosulfate sulfurtransferase [K01011; EC 2.8.1.1, 2.8.1.2]
* thiI (ERS450000_02086): Probable tRNA sulfurtransferase [K03151; EC 2.8.1.4]
* moaE1 (ERS450000_05596): Molybdopterin synthase catalytic subunit 1 [K03635; EC 2.8.1.12]
* moaC (ERS450000_05597): Molybdenum cofactor biosynthesis protein C [K03637; EC 4.6.1.17]
* moaA_3 (ERS450000_05599): Probable molybdopterin cofactor synthesis protein A [K03639; EC 4.1.99.22]
* moaA_4 (ERS450000_06118): Molybdenum cofactor biosynthesis protein A [K03639; EC 4.1.99.22]
* nifS (ERS450000_05642): Cysteine desulfurase [K04487; EC 2.8.1.7]
* mec (ERS450000_03022): CysO-cysteine peptidase [K21140; EC 3.13.1.6]
* moeZ (ERS450000_05366): Probable adenylyltransferase/sulfurtransferase MoeZ [K21147; EC 2.7.7.80, 2.7.7.-, 2.8.1.11, 2.8.1.-]
* cysM_1 (ERS450000_03020): O-phosphoserine sulfhydrylase [K21148; EC 2.5.1.113]
